626369.3 (emmamglass/ProbioticsAndWomensHealth): Nicotinate and nicotinamide metabolism
Organism: Granulicatella elegans ATCC 700633
15 reactions and 17 genes.
The model file names no subsystems; reactions are grouped by the subsystem or pathway that their identifiers have in BiGG, VMH, KEGG or MetaCyc, so a group may be only a fragment of its pathway.
Gene identifiers with a prefix, such as cno:NT01CX_0807, appear to be sequence matches in KEGG and can belong to other species.

1. NAD diphosphatase (rxn38181_c), EC 3.6.1.22, 3.6.1.9
   H2O + NAD -> AMP + 2 H+ + Nicotinamide ribonucleotide  (cytosol)
   Genes: cno:NT01CX_0807

2. Nicotinamide ribonucleotide phosphohydrolase (rxn30860_c), EC 3.1.3.5
   Nicotinamide ribonucleotide + H2O <-> N-Ribosylnicotinamide + Phosphate  (cytosol)
   Genes: pdh:B9T62_01610 or bana:BARAN1_0251

3. N-Ribosylnicotinamide:orthophosphate ribosyltransferase (rxn01646_c), EC 2.4.2.1
   Phosphate + N-Ribosylnicotinamide <-> Nicotinamide + H+ + Ribose 1-phosphate  (cytosol)
   Genes: jda:BW727_100699 or eav:EH197_22825

4. Nicotinamidase (rxn38280_c), EC 3.5.1.19, 3.5.1.4
   H2O + Nicotinamide <-> NH3 + Niacin  (cytosol)
   Genes: csci:HDCHBGLK_03281 or gfe:Gferi_26155

5. Nicotinate D-ribonucleoside:orthophosphate ribosyltransferase (rxn01647_c), EC 2.4.2.1
   Nicotinate D-ribonucleoside + Phosphate <-> H+ + Niacin + Ribose 1-phosphate  (cytosol)
   Genes: jda:BW727_100699 or eav:EH197_22825

6. Nicotinate Phosphoribosyltransferase (rxn31946_c), EC 2.4.2.11
   PPi + Nicotinate ribonucleotide <-> PRPP + Niacin  (cytosol)
   Genes: aaxa:NCTC10138_01451 or cml:BN424_2752

7. N-ribosylnicotinamide ribohydrolase (rxn15165_c), EC 3.2.2.-, 3.2.2.1
   H2O + N-Ribosylnicotinamide -> beta-D-Ribofuranose + H+ + Nicotinamide  (cytosol)
   Genes: lgo:JCM16774_1226

8. ATP:N-ribosylnicotinamide 5'-phosphotransferase (rxn01671_c), EC 2.7.1.22
   ATP + N-Ribosylnicotinamide <-> ADP + H+ + Nicotinamide ribonucleotide  (cytosol)
   Genes: smf:Smon_0517

9. Atp:Nicotinamide-Nucleotide Adenylyltransferase, Nucleus (rxn35311_c), EC 2.7.7.1, 2.7.7.18
   ATP + Nicotinamide ribonucleotide <-> NAD + PPi  (cytosol)
   Genes: mul:MUL_3692 or mps:MPTP_0583 or smf:Smon_0517 or clt:CM240_1495

10. Nicotinamide-D-ribonucleotide amidohydrolase (rxn01669_c), EC 3.5.1.42
   H2O + Nicotinamide ribonucleotide <-> NH3 + Nicotinate ribonucleotide  (cytosol)
   Genes: crn:CAR_c06840

11. Nicotinate D-ribonucleotide phosphohydrolase (rxn02400_c), EC 3.1.3.5
   H2O + Nicotinate ribonucleotide -> Nicotinate D-ribonucleoside + Phosphate  (cytosol)
   Genes: pdh:B9T62_01610 or bana:BARAN1_0251

12. Atp:Nicotinamide-Nucleotide Adenylyltransferase, Nucleus (rxn35310_c), EC 2.7.7.1, 2.7.7.18
   ATP + Nicotinate ribonucleotide -> Deamido-NAD + PPi  (cytosol)
   Genes: mul:MUL_3692 or mps:MPTP_0583 or smf:Smon_0517 or clt:CM240_1495

13. Deamino-NAD+ nucleotidohydrolase (rxn02154_c), EC 3.6.1.22, 3.6.1.9
   H2O + Deamido-NAD <-> AMP + 2 H+ + Nicotinate ribonucleotide  (cytosol)
   Genes: cno:NT01CX_0807

14. Nad(+) Synthetase (rxn32216_c), EC 6.3.1.5, 6.3.5.1
   ATP + NH3 + Deamido-NAD -> NAD + PPi + AMP + 2 H+  (cytosol)
   Genes: lrm:LRC_03810

15. Rxnbwi-19.X (rxn38696_c), EC 2.7.1.23
   ATP + NAD <-> NADP + ADP + H+  (cytosol)
   Genes: jar:G7057_09005

Genes: pdh:B9T62_01610, bana:BARAN1_0251, jda:BW727_100699, eav:EH197_22825, lgo:JCM16774_1226, mul:MUL_3692, mps:MPTP_0583, smf:Smon_0517, clt:CM240_1495, crn:CAR_c06840, cno:NT01CX_0807, csci:HDCHBGLK_03281, gfe:Gferi_26155, aaxa:NCTC10138_01451, cml:BN424_2752, lrm:LRC_03810, jar:G7057_09005